Alternate Carbon Metabolism in Staphylococcus aureus subsp. aureus N315
Subsystem of Staphylococcus aureus subsp. aureus N315 (matthiaskoenig/cy3sbml), a genome-scale metabolic model of Staphylococcus aureus subsp. aureus N315. It holds 33 reactions and 33 genes.
The model file names no subsystems; reactions are grouped by the subsystem or pathway that their identifiers have in BiGG, VMH, KEGG or MetaCyc, so a group may be only a fragment of its pathway.

reaction | equation | compartment | EC | gene rule | PMID
ACNML: N-Acetylneuraminate lyase | N-Acetylneuraminate => Pyruvate + N-Acetyl-D-mannosamine | cytosol | 4.1.3.3 | SA_RS01755 | -
AMANK: N-acetyl-D-mannosamine kinase | N-Acetyl-D-mannosamine + ATP => H+ + ADP + N-Acetyl-D-mannosamine 6-phosphate | cytosol | 2.7.1.60 | SA_RS04070 | -
AMANAPEr: N-acetylmannosamine 6-phosphate epimerase | N-Acetyl-D-mannosamine 6-phosphate <=> N-Acetyl-D-glucosamine 6-phosphate | cytosol | 5.1.3.9 | SA_RS01770 | -
AGDC: N-acetylglucosamine-6-phosphate deacetylase | H2O + N-Acetyl-D-glucosamine 6-phosphate <=> Acetate + D-Glucosamine 6-phosphate | cytosol | 3.5.1.25 | SA_RS03745 | -
G6PDA: glucosamine-6-phosphate deaminase | H2O + D-Glucosamine 6-phosphate => D-Fructose 6-phosphate + Ammonium | cytosol | 3.5.99.6 | SA_RS03065 | -
M1PD: mannitol-1-phosphate 5-dehydrogenase | D-Mannitol 1-phosphate + NAD+ <=> H+ + NADH + D-Fructose 6-phosphate | cytosol | 1.1.1.17 | SA_RS11265 | -
MAN6PI: mannose-6-phosphate isomerase | D-Mannose 6-phosphate <=> D-Fructose 6-phosphate | cytosol | 5.3.1.8 | SA_RS11170 or SA_RS13960 | -
ALCD1: alcohol dehydrogenase (methanol) | Methanol + NAD+ <=> Formaldehyde + H+ + NADH | cytosol | 1.1.1.244 | SA_RS06645 | -
ARGDr: arginine deiminase | H2O + L-Arginine <=> L-Citrulline + Ammonium | cytosol | 3.5.3.6 | SA_RS13920 | -
DRBK: R - Deoxyribokinase | 2-Deoxy-D-ribose + ATP => 2-Deoxy-D-ribose 5-phosphate + H+ + ADP | cytosol | 2.7.1.15 | SA_RS01520 | -
DRPA: deoxyribose-phosphate aldolase | 2-Deoxy-D-ribose 5-phosphate => Acetaldehyde + Glyceraldehyde 3-phosphate | cytosol | 4.1.2.4 | SA_RS00835 or SA_RS11140 | -
ALDD2x: aldehyde dehydrogenase (acetaldehyde, NAD) | H2O + NAD+ + Acetaldehyde => Acetate + 2 H+ + NADH | cytosol | 1.2.1.3, 1.2.1.5 | SA_RS00980 and SA_RS09970 | -
TGBPA: Tagatose-bisphosphate aldolase | D-Tagatose 1,6-biphosphate <=> Dihydroxyacetone phosphate + Glyceraldehyde 3-phosphate | cytosol | 4.1.2.40 | SA_RS11480 | -
ALKP: alkaline phosphatase | H2O + Dihydroxyacetone phosphate => Phosphate + Dihydroxyacetone | cytosol | 3.1.3, 3.1.3.1, 3.1.3.2 | SA_RS13880 | -
G3PD2: glycerol-3-phosphate dehydrogenase (NADP) | Glycerol 3-phosphate + NADP+ <=> NADPH + H+ + Dihydroxyacetone phosphate | cytosol | 1.1.1.94 | SA_RS07390 | -
PPM2: phosphopentomutase 2 (deoxyribose) | 2-Deoxy-D-ribose 1-phosphate <=> 2-Deoxy-D-ribose 5-phosphate | cytosol | 5.4.2.7 | SA_RS00840 | -
FFSD: beta-fructofuranosidase | H2O + Sucrose 6-phosphate => D-Glucose 6-phosphate + D-Fructose | cytosol | 3.2.1.26 | SA_RS10600 | -
HEX7: hexokinase (D-fructose:ATP) | ATP + D-Fructose => H+ + ADP + D-Fructose 6-phosphate | cytosol | 2.7.1.1, 2.7.1.4 | SA_RS10595 | -
PGMT: phosphoglucomutase | D-Glucose 1-phosphate <=> D-Glucose 6-phosphate | cytosol | 5.4.2.2, 5.4.2.5, 5.4.2.8 | SA_RS11275 | -
FRUK: fructose-1-phosphate kinase | D-Fructose 1-phosphate + ATP => H+ + ADP + D-Fructose 1,6-bisphosphate | cytosol | 2.7.1.56 | SA_RS03730 | -
HPYRRx: Hydroxypyruvate reductase (NADH) | H+ + NADH + Hydroxypyruvate <=> NAD+ + (R)-Glycerate | cytosol | 1.1.1.26, 1.1.1.29, 1.1.1.81 | SA_RS12060 | -
GLYK: glycerol kinase | Glycerol + ATP => Glycerol 3-phosphate + H+ + ADP | cytosol | 2.7.1.30 | glpK | -
GNK: gluconokinase | D-Gluconate + ATP => H+ + ADP + 6-Phospho-D-gluconate | cytosol | 2.7.1.12 | SA_RS13155 | -
MALTATr: maltose O-acetyltransferase | Acetyl-CoA + Maltose => CoA + Acetyl-maltose | cytosol | 2.3.1.79 | SA_RS13425 | -
PFK_2: Phosphofructokinase | D-Tagatose 6-phosphate + ATP => D-Tagatose 1,6-biphosphate + H+ + ADP | cytosol | 2.7.1.11, 2.7.1.144, 2.7.1.56 | SA_RS11485 | -
PGLYCP: Phosphoglycolate phosphatase | H2O + 2-Phosphoglycolate => Glycolate + Phosphate | cytosol | 3.1.3.18 | SA_RS02995 | -
PMANM: phosphomannomutase | D-Mannose 1-phosphate <=> D-Mannose 6-phosphate | cytosol | 5.4.2.8 | SA_RS13075 | -
PPM: phosphopentomutase | alpha-D-Ribose 1-phosphate <=> alpha-D-Ribose 5-phosphate | cytosol | 5.4.2, 5.4.2.2, 5.4.2.7 | SA_RS00840 | -
RBK: ribokinase | ATP + D-Ribose => alpha-D-Ribose 5-phosphate + H+ + ADP | cytosol | 2.7.1.15 | SA_RS01520 | -
RBK_L1: L-ribulokinase (L-ribulose) | L-Ribulose + ATP => H+ + ADP + L-Ribulose 5-phosphate | cytosol | 2.7.1.16 | SA_RS02980 | -
SUCR: sucrose hydrolyzing enzyme | H2O + Sucrose => D-Glucose + D-Fructose | cytosol | 2.4.1.10, 2.4.1.4, 2.4.1.9 | SA_RS10600 | -
TRE6PH: trehalose-6-phosphate hydrolase | H2O + alpha,alpha'-Trehalose 6-phosphate => D-Glucose 6-phosphate + D-Glucose | cytosol | 3.2.1.122, 3.2.1.93 | SA_RS02465 | -
UDPG4E: UDPglucose 4-epimerase | UDPglucose <=> UDPgalactose | cytosol | 5.1.3.2 | SA_RS00780 | -

Genes: SA_RS01755, SA_RS03745, SA_RS06645, SA_RS00980, SA_RS09970, SA_RS13880, SA_RS01770, SA_RS04070, SA_RS13920, SA_RS01520, SA_RS00835, SA_RS11140, SA_RS10600, SA_RS03730, SA_RS07390, SA_RS03065, SA_RS12060, glpK, SA_RS13155, SA_RS10595, SA_RS11265, SA_RS13425, SA_RS11170, SA_RS13960, SA_RS11485, SA_RS02995, SA_RS11275, SA_RS13075, SA_RS00840, SA_RS02980, SA_RS11480, SA_RS02465, SA_RS00780